One subsystem of Path2Models BMID000000141571, a genome-scale metabolic model of Corynebacterium diphtheriae (strain HC02): 44 reactions and 14 genes.
The model assigns no subsystems; reactions are grouped by the KEGG pathway of their KEGG reaction, so a group may be only a fragment of its pathway. Arrows are two-way because the pipeline did not curate directions.

reaction | equation | compartment | EC | gene rule | PMID
acetyl-CoA:[acyl-carrier-protein] S-acetyltransferase | CoA + acetyl-[acyl-carrier protein] <-> acetyl-CoA(4-) + holo-[acyl-carrier protein] | intracellular | 2.3.1.179, 2.3.1.180, 2.3.1.38, 2.3.1.41, 2.3.1.85, 2.3.1.86 | CDHC02_1703 or CDHC02_1751 or MetaCyc_GI5N_1796_MONOMER | -
Acyl-[acyl-carrier-protein]:malonyl-[acyl-carrier-protein] C-acyltransferase (decarboxylating) | acetyl-[acyl-carrier protein] + carboxyacetyl-[acyl-carrier protein] <-> acetoacetyl-[acyl-carrier protein] + CO(2) + holo-[acyl-carrier protein] | intracellular | 2.3.1.179, 2.3.1.180, 2.3.1.41, 2.3.1.85, 2.3.1.86 | CDHC02_1703 or CDHC02_1751 | -
butyryl-[acyl-carrier protein]:malonyl-[acyl-carrier-protein] C-acyltransferase (decarboxylating) | CO(2) + 3-Oxohexanoyl-[acp] + holo-[acyl-carrier protein] <-> carboxyacetyl-[acyl-carrier protein] + Butyryl-[acp] | intracellular | 2.3.1.179, 2.3.1.180, 2.3.1.41, 2.3.1.85, 2.3.1.86 | CDHC02_1751 | -
Butyryl-[acyl-carrier protein]:malonyl-CoA C-acyltransferase(decarboxylating, oxoacyl- and enoyl-reducing) | H(+) + NADH(2-) + But-2-enoyl-[acyl-carrier protein] <-> Butyryl-[acp] + NAD(+) | intracellular | 1.3.1.9, 2.3.1.86 | CDHC02_1751 | -
Butyryl-[acyl-carrier protein]:malonyl-CoA C-acyltransferase(decarboxylating, oxoacyl- and enoyl-reducing and thioester-hydrolysing) | H(+) + But-2-enoyl-[acyl-carrier protein] + NADPH <-> Butyryl-[acp] + NADP(+) | intracellular | 1.3.1.10 | CDHC02_1751 | -
(3R)-3-Hydroxybutanoyl-[acyl-carrier protein]:NADP+ oxidoreductase | H(+) + acetoacetyl-[acyl-carrier protein] + NADPH <-> NADP(+) + (3R)-3-Hydroxybutanoyl-[acyl-carrier protein] | intracellular | 1.1.1.100, 2.3.1.85, 2.3.1.86 | CDHC02_1751 | -
(3R)-3-Hydroxybutanoyl-[acyl-carrier-protein] hydro-lyase | H2O + But-2-enoyl-[acyl-carrier protein] <-> (3R)-3-Hydroxybutanoyl-[acyl-carrier protein] | intracellular | 4.2.1.58, 4.2.1.59 | CDHC02_1751 | -
(3R)-3-Hydroxyhexanoyl-[acyl-carrier-protein]:NADP+ oxidoreductase | H(+) + 3-Oxohexanoyl-[acp] + NADPH <-> (R)-3-Hydroxyhexanoyl-[acp] + NADP(+) | intracellular | 1.1.1.100, 2.3.1.85, 2.3.1.86 | CDHC02_1751 | -
(3R)-3-Hydroxybutanoyl-[acyl-carrier-protein] hydro-lyase | H2O + trans-Hex-2-enoyl-[acp] <-> (R)-3-Hydroxyhexanoyl-[acp] | intracellular | 2.3.1.85, 2.3.1.86, 4.2.1.58, 4.2.1.59 | CDHC02_1751 | -
(3R)-3-Hydroxyoctanoyl-[acyl-carrier-protein]:NADP+ oxidoreductase | H(+) + 3-Oxooctanoyl-[acp] + NADPH <-> (3R)-3-Hydroxyoctanoyl-[acyl-carrier protein] + NADP(+) | intracellular | 1.1.1.100, 2.3.1.85, 2.3.1.86 | CDHC02_1751 | -
(3R)-3-Hydroxybutanoyl-[acyl-carrier-protein] hydro-lyase | H2O + trans-Oct-2-enoyl-[acp] <-> (3R)-3-Hydroxyoctanoyl-[acyl-carrier protein] | intracellular | 2.3.1.85, 2.3.1.86, 4.2.1.58, 4.2.1.59, 4.2.1.61 | CDHC02_1751 | -
(3R)-3-Hydroxydecanoyl-[acyl-carrier-protein]:NADP+ oxidoreductase | H(+) + 3-Oxodecanoyl-[acp] + NADPH <-> (3R)-3-Hydroxydecanoyl-[acyl-carrier protein] + NADP(+) | intracellular | 1.1.1.100, 2.3.1.85, 2.3.1.86 | CDHC02_1751 | -
(3R)-3-Hydroxybutanoyl-[acyl-carrier-protein] hydro-lyase | H2O + trans-Dec-2-enoyl-[acp] <-> (3R)-3-Hydroxydecanoyl-[acyl-carrier protein] | intracellular | 2.3.1.85, 2.3.1.86, 4.2.1.58, 4.2.1.59, 4.2.1.60, 4.2.1.61 | CDHC02_1751 | -
(3R)-3-Hydroxytetradecanoyl-[acyl-carrier-protein]:NADP+ oxidoreductase | H(+) + 3-Oxotetradecanoyl-[acp] + NADPH <-> (3R)-3-Hydroxytetradecanoyl-[acyl-carrier protein] + NADP(+) | intracellular | 1.1.1.100, 2.3.1.85, 2.3.1.86 | CDHC02_1751 | -
(3R)-3-Hydroxypalmitoyl-[acyl-carrier-protein] hydro-lyase | H2O + trans-Tetradec-2-enoyl-[acp] <-> (3R)-3-Hydroxytetradecanoyl-[acyl-carrier protein] | intracellular | 2.3.1.85, 2.3.1.86, 4.2.1.59, 4.2.1.61 | CDHC02_1751 | -
(3R)-3-Hydroxypalmitoyl-[acyl-carrier-protein]:NADP+ oxidoreductase | H(+) + 3-oxopalmitoyl-[acyl-carrier protein] + NADPH <-> (3R)-3-Hydroxypalmitoyl-[acyl-carrier protein] + NADP(+) | intracellular | 1.1.1.100, 2.3.1.85, 2.3.1.86 | CDHC02_1751 | -
(3R)-3-Hydroxypalmitoyl-[acyl-carrier-protein] hydro-lyase | H2O + trans-Hexadec-2-enoyl-[acp] <-> (3R)-3-Hydroxypalmitoyl-[acyl-carrier protein] | intracellular | 2.3.1.85, 2.3.1.86, 4.2.1.59, 4.2.1.61 | CDHC02_1751 | -
(3R)-3-Hydroxydodecanoyl-[acyl-carrier-protein]:NADP+ oxidoreductase | H(+) + 3-Oxododecanoyl-[acp] + NADPH <-> (R)-3-Hydroxydodecanoyl-[acp] + NADP(+) | intracellular | 1.1.1.100, 2.3.1.85, 2.3.1.86 | CDHC02_1751 | -
(3R)-3-Hydroxybutanoyl-[acyl-carrier-protein] hydro-lyase | H2O + trans-Dodec-2-enoyl-[acp] <-> (R)-3-Hydroxydodecanoyl-[acp] | intracellular | 2.3.1.85, 2.3.1.86, 4.2.1.58, 4.2.1.59, 4.2.1.60, 4.2.1.61 | CDHC02_1751 | -
R07763 | H(+) + 3-Oxostearoyl-[acp] + NADPH <-> 3-Hydroxyoctadecanoyl-[acp] + NADP(+) | intracellular | 1.1.1.100 | CDHC02_1751 | -
R07764 | H2O + (2E)-Octadecenoyl-[acp] <-> 3-Hydroxyoctadecanoyl-[acp] | intracellular | 4.2.1.134 | CDHC02_1751 | -
Hexadecanoyl-[acyl-carrier protein:malonyl-CoA C-acyltransferase(decarboxylating, oxoacyl- and enoyl-reducing and thioester-hydrolysing) | H(+) + trans-Hexadec-2-enoyl-[acp] + NADPH <-> NADP(+) + palmitoyl-[acyl-carrier protein] | intracellular | 1.3.1.10, 2.3.1.85 | CDHC02_1751 | -
Hexadecanoyl-[acyl-carrier protein]:malonyl-CoA C-acyltransferase(decarboxylating, oxoacyl- and enoyl-reducing) | H(+) + NADH(2-) + trans-Hexadec-2-enoyl-[acp] <-> NAD(+) + palmitoyl-[acyl-carrier protein] | intracellular | 1.3.1.9, 2.3.1.86 | CDHC02_1751 | -
R07762 | CO(2) + 3-Oxostearoyl-[acp] + holo-[acyl-carrier protein] <-> carboxyacetyl-[acyl-carrier protein] + palmitoyl-[acyl-carrier protein] | intracellular | 2.3.1.179, 2.3.1.199, 2.3.1.41 | CDHC02_1751 | -
Oleoyl-[acyl-carrier protein] hydrolase | H2O + palmitoyl-[acyl-carrier protein] <-> H(+) + palmitate + holo-[acyl-carrier protein] | intracellular | 2.3.1.85, 3.1.2.14 | CDHC02_1751 | -
hexanoyl-[acyl-carrier protein]:malonyl-[acyl-carrier-protein] C-acyltransferase (decarboxylating) | CO(2) + 3-Oxooctanoyl-[acp] + holo-[acyl-carrier protein] <-> carboxyacetyl-[acyl-carrier protein] + Hexanoyl-[acp] | intracellular | 2.3.1.179, 2.3.1.180, 2.3.1.41, 2.3.1.85, 2.3.1.86 | CDHC02_1751 | -
Hexanoyl-[acyl-carrier protein]:malonyl-CoA C-acyltransferase(decarboxylating, oxoacyl- and enoyl-reducing) | H(+) + NADH(2-) + trans-Hex-2-enoyl-[acp] <-> Hexanoyl-[acp] + NAD(+) | intracellular | 1.3.1.9, 2.3.1.86 | CDHC02_1751 | -
Hexanoyl-[acyl-carrier protein]:oxoacyl- and enoyl-reducing and thioester-hydrolysing) | H(+) + trans-Hex-2-enoyl-[acp] + NADPH <-> Hexanoyl-[acp] + NADP(+) | intracellular | 1.3.1.10, 2.3.1.85 | CDHC02_1751 | -
Tetradecanoyl-[acyl-carrier protein]:malonyl-CoA C-acyltransferase(decarboxylating, oxoacyl- and enoyl-reducing and thioester-hydrolysing) | H(+) + trans-Tetradec-2-enoyl-[acp] + NADPH <-> NADP(+) + myristoyl-[acyl-carrier protein] | intracellular | 1.3.1.10, 2.3.1.85 | CDHC02_1751 | -
Tetradecanoyl-[acyl-carrier protein]:malonyl-[acyl-carrier-protein] C-acyltransferase (decarboxylating) | CO(2) + 3-oxopalmitoyl-[acyl-carrier protein] + holo-[acyl-carrier protein] <-> carboxyacetyl-[acyl-carrier protein] + myristoyl-[acyl-carrier protein] | intracellular | 2.3.1.179, 2.3.1.180, 2.3.1.41, 2.3.1.85, 2.3.1.86 | CDHC02_1751 | -
Octanoyl-[acyl-carrier protein]:malonyl-[acyl-carrier-protein] C-acyltransferase (decarboxylating) | CO(2) + 3-Oxodecanoyl-[acp] + holo-[acyl-carrier protein] <-> carboxyacetyl-[acyl-carrier protein] + octanoyl-[acyl-carrier protein] | intracellular | 2.3.1.179, 2.3.1.180, 2.3.1.41, 2.3.1.85, 2.3.1.86 | CDHC02_1751 | -
Decanoyl-[acyl-carrier protein]:malonyl-[acyl-carrier-protein] C-acyltransferase (decarboxylating) | CO(2) + 3-Oxododecanoyl-[acp] + holo-[acyl-carrier protein] <-> decanoyl-[acyl-carrier protein] + carboxyacetyl-[acyl-carrier protein] | intracellular | 2.3.1.179, 2.3.1.180, 2.3.1.41, 2.3.1.85, 2.3.1.86 | CDHC02_1751 | -
Decanoyl-[acyl-carrier protein]:malonyl-CoA C-acyltransferase(decarboxylating, oxoacyl- and enoyl-reducing) | H(+) + NADH(2-) + trans-Dec-2-enoyl-[acp] <-> decanoyl-[acyl-carrier protein] + NAD(+) | intracellular | 1.3.1.9, 2.3.1.86 | CDHC02_1751 | -
Decanoyl-[acyl-carrier protein]:malonyl-CoA C-acyltransferase(decarboxylating, oxoacyl- and enoyl-reducing and thioester-hydrolysing) | H(+) + trans-Dec-2-enoyl-[acp] + NADPH <-> decanoyl-[acyl-carrier protein] + NADP(+) | intracellular | 1.3.1.10, 2.3.1.85 | CDHC02_1751 | -
Dodecanoyl-[acyl-carrier protein]: malonyl-CoA C-acyltransferase(decarboxylating, oxoacyl- and enoyl-reducing and thioester-hydrolysing) | H(+) + trans-Dodec-2-enoyl-[acp] + NADPH <-> NADP(+) + a dodecanoyl-[acp] | intracellular | 1.3.1.10, 2.3.1.85 | CDHC02_1751 | -
dodecanoyl-[acyl-carrier-protein]:malonyl-[acyl-carrier-protein] C-acyltransferase (decarboxylating) | CO(2) + 3-Oxotetradecanoyl-[acp] + holo-[acyl-carrier protein] <-> carboxyacetyl-[acyl-carrier protein] + a dodecanoyl-[acp] | intracellular | 2.3.1.179, 2.3.1.180, 2.3.1.41, 2.3.1.85, 2.3.1.86 | CDHC02_1751 | -
Dodecanoyl-[acyl-carrier protein]:malonyl-CoA C-acyltransferase(decarboxylating, oxoacyl- and enoyl-reducing) | H(+) + NADH(2-) + trans-Dodec-2-enoyl-[acp] <-> a dodecanoyl-[acp] + NAD(+) | intracellular | 1.3.1.9, 2.3.1.86 | CDHC02_1751 | -
Octanoyl-[acyl-carrier protein]:malonyl-CoA C-acyltransferase(decarboxylating, oxoacyl- and enoyl-reducing) | H(+) + NADH(2-) + trans-Oct-2-enoyl-[acp] <-> NAD(+) + octanoyl-[acyl-carrier protein] | intracellular | 1.3.1.9, 2.3.1.86 | CDHC02_1751 | -
Tetradecanoyl-[acyl-carrier protein]:malonyl-CoA C-acyltransferase(decarboxylating, oxoacyl- and enoyl-reducing) | H(+) + NADH(2-) + trans-Tetradec-2-enoyl-[acp] <-> myristoyl-[acyl-carrier protein] + NAD(+) | intracellular | 1.3.1.9, 2.3.1.86 | CDHC02_1751 | -
R07765 | H(+) + NADH(2-) + (2E)-Octadecenoyl-[acp] <-> Octadecanoyl-[acyl-carrier protein] + NAD(+) | intracellular | 1.3.1.93 | CDHC02_1751 | -
R08163 | stearate + holo-[acyl-carrier protein] <-> Octadecanoyl-[acyl-carrier protein] + H2O | intracellular | 3.1.2.14 | CDHC02_1751 | -
Octanoyl-[acyl-carrier protein]:malonyl-CoA C-acyltransferase(decarboxylating, oxoacyl- and enoyl-reducing and thioester-hydrolysing) | H(+) + trans-Oct-2-enoyl-[acp] + NADPH <-> NADP(+) + octanoyl-[acyl-carrier protein] | intracellular | 1.3.1.10, 2.3.1.85 | CDHC02_1751 | -
Palmitate:CoA ligase (AMP-forming) | diphosphate(3-) + AMP + palmitoyl-CoA <-> palmitate + CoA + ATP | intracellular | 6.2.1.12, 6.2.1.3 | CDHC02_0336 or CDHC02_0337 or CDHC02_1595 or MetaCyc_GI5N_323_MONOMER or MetaCyc_GI5N_348_MONOMER or MetaCyc_GI5N_349_MONOMER or MetaCyc_GI5N_969_MONOMER or MetaCyc_GI5N_1635_MONOMER or MetaCyc_GI5N_2133_MONOMER | -
Acetyl-CoA:carbon-dioxide ligase (ADP-forming) | H(+) + malonyl-CoA(5-) + ADP + phosphate <-> acetyl-CoA(4-) + ATP + bicarbonate | intracellular | 6.4.1.2 | CDHC02_0725 or CDHC02_0595 | -

Subsystem: Fatty acid biosynthesis